100886.0 (lanl/friendlyNets): Pantothenate and CoA biosynthesis
Organism: Catenibacterium mitsuokai
11 reactions and 7 genes.
The model file names no subsystems; reactions are grouped by the subsystem or pathway that their identifiers have in BiGG, VMH, KEGG or MetaCyc, so a group may be only a fragment of its pathway.

1. CoA:apo-[acyl-carrier-protein] pantetheinephosphotransferase, EC 2.7.8.-, 2.7.8.7
   apo-ACP + CoA <-> Adenosine 3-5-bisphosphate + ACP  (cytosol)
   Genes: acpS

2. ATP:pantothenate 4'-phosphotransferase, EC 2.7.1.33
   PAN + ATP -> ADP + H+ + 4-phosphopantothenate  (cytosol)
   Genes: NQ499_RS07915

3. (R)-4'-Phosphopantothenate:L-cysteine ligase, EC 6.3.2.5
   CTP + L-Cysteine + 4-phosphopantothenate -> (R)-4'-Phosphopantothenoyl-L-cysteine + PPi + CMP + 2 H+  (cytosol)
   Genes: coaBC

4. N-[(R)-4'-Phosphopantothenoyl]-L-cysteine carboxy-lyase, EC 4.1.1.36
   H+ + (R)-4'-Phosphopantothenoyl-L-cysteine -> CO2 + Phosphopantetheine  (cytosol)
   Genes: coaBC

5. ATP:pantetheine-4'-phosphate adenylyltransferase, EC 2.7.7.3
   Phosphopantetheine + ATP -> PPi + Dephospho-CoA  (cytosol)
   Genes: coaD

6. ATP:dephospho-CoA 3'-phosphotransferase, EC 2.7.1.24
   Dephospho-CoA + ATP -> ADP + CoA + H+  (cytosol)
   Genes: coaE

7. (R)-4'-Phosphopantothenate:L-cysteine ligase, EC 6.3.2.5, 6.3.2.51
   ATP + L-Cysteine + 4-phosphopantothenate -> PPi + AMP + 2 H+ + (R)-4'-Phosphopantothenoyl-L-cysteine  (cytosol)
   Genes: coaBC

8. ATP:pantothenate 4'-phosphotransferase, EC 2.7.1.33
   N-Pantothenoylcysteine + ATP -> ADP + H+ + (R)-4'-Phosphopantothenoyl-L-cysteine  (cytosol)
   Genes: NQ499_RS07915

9. ATP:pantothenate 4'-phosphotransferase, EC 2.7.1.33, 2.7.1.34
   Pantetheine + ATP -> ADP + H+ + Phosphopantetheine  (cytosol)
   Genes: NQ499_RS07915

10. 2,3-Dihydroxy-3-methylbutanoate:NADP+ oxidoreductase (isomerizing), EC 1.1.1.86
   ALCTT + NADPH + H+ <-> NADP + 2,3-Dihydroxy-isovalerate  (cytosol)
   Genes: ilvC

11. 2,3-Dihydroxy-3-methylbutanoate hydro-lyase, EC 4.2.1.9
   2,3-Dihydroxy-isovalerate -> 3-Methyl-2-oxobutanoate + H2O  (cytosol)
   Genes: ilvD